Pathway: Nitrogen cycle - Glutamicibacter sp. M10
KEGG pathway glm01310
Organism: Glutamicibacter sp. M10 (Prokaryotes > Bacteria > Actinomycetota > Glutamicibacter)
Projected from a reference pathway through KEGG orthologs, so not all of it need apply to this organism.
Only part of this genome's gene assignments is listed here.
Class: Pathway map

[Assimilatory nitrate reduction, nitrate => ammonia (module M00531, partly present)]
Step 1: Nitrate => Nitrite. Nitrite + Acceptor + H2O <=> Nitrate + Reduced acceptor (R00798, EC 1.7.99.-). Catalysed by assimilatory nitrate reductase catalytic subunit: N6V40_05075.
Step 2: Nitrite => Ammonia. Ammonia + 3 NAD+ + 2 H2O <=> Nitrite + 3 NADH + 3 H+ (R00787, EC 1.7.1.15). Catalysed by nitrite reductase (NADH) small subunit: nirD (N6V40_05060).
